Pyrimidine synthesis in Faecalibacterium prausnitzii A2-165
Subsystem of AGORA 1.03 Faecalibacterium prausnitzii A2-165, a genome-scale metabolic model of Faecalibacterium prausnitzii A2-165. It holds 25 reactions and 18 genes.

reaction | equation | compartment | EC | gene rule | PMID
Carbamoyl-Phosphate Synthase (Glutamine-Hydrolysing) | 2 ATP + L-glutamine + Water + Bicarbonate -> 2 ADP + Carbamoyl phosphate + L-glutamate(1-) + 2 proton + hydrogenphosphate | cytosol | 6.3.5.5 | 411483.3.peg.284 or 411483.3.peg.285 | -
aspartate carbamoyltransferase | L-aspartate(1-) + Carbamoyl phosphate -> N-Carbamoyl-L-aspartate + proton + hydrogenphosphate | cytosol | 2.1.3.2 | 411483.3.peg.1828 | -
Dihydroorotase | (S)-dihydroorotate + Water <-> N-Carbamoyl-L-aspartate + proton | cytosol | 3.5.2.3 | 411483.3.peg.290 | -
CTP Synthase (Glutamine) | ATP + L-glutamine + Water + UTP -> ADP + CTP + L-glutamate(1-) + 2 proton + hydrogenphosphate | cytosol | 6.3.4.2 | 411483.3.peg.1575 | -
dihydoorotic acid dehydrogenase (quinone8) | (S)-dihydroorotate + Ubiquinone-8 -> Orotate + Ubiquinol-8 | cytosol | - | 411483.3.peg.288 | -
Orotidine-5-phosphate pyrophosphate phosphoribosyltransferase | Orotate + 5-Phospho-alpha-D-ribose 1-diphosphate -> Orotidine 5-phosphate + Diphosphate | cytosol | - | 411483.3.peg.286 | -
Orotidine-5-Phosphate Decarboxylase | proton + Orotidine 5-phosphate -> carbon dioxide + UMP | cytosol | 4.1.1.23 | 411483.3.peg.289 | -
dihydroorotic acid (menaquinone-8) | (S)-dihydroorotate + Menaquinone 8 -> Menaquinol 8 + Orotate | cytosol | - | 411483.3.peg.288 | -
Fumarate dependent DHORD | (S)-dihydroorotate + Fumarate -> Orotate + Succinate | cytosol | 1.3.98.1 | 411483.3.peg.287 | -
thymidine kinase GTPThymidine | GTP + Thymidine -> dTMP + GDP + proton | cytosol | - | - | -
Uridine Kinase (ATP:Uridine) | ATP + Uridine -> ADP + proton + UMP | cytosol | 2.7.1.213, 2.7.1.48 | g.1372.peg.1588 or g.1372.peg.2543 | -
cytidine kinase (dCTP:Cytidine) | Cytidine + dCTP -> CMP + dCDP + proton | cytosol | - | g.1372.peg.1588 | -
cytidine kinase (dUTP:Cytidine) | Cytidine + dUTP -> CMP + dUDP + proton | cytosol | - | g.1372.peg.1588 | -
cytidine kinase (dATP:Cytidine) | Cytidine + dATP -> CMP + dADP + proton | cytosol | - | g.1372.peg.1588 | -
cytidine kinase (dGTP:Cytidine) | Cytidine + dGTP -> CMP + dGDP + proton | cytosol | - | g.1372.peg.1588 | -
cytidine kinase (dTTP:Cytidine) | Cytidine + dTTP -> CMP + dTDP + proton | cytosol | - | g.1372.peg.1588 | -
uridine kinase (GTP:Uridine) | GTP + Uridine -> GDP + proton + UMP | cytosol | 2.7.1.48 | g.1372.peg.1588 or g.1372.peg.2543 | -
Urik3 | ITP(3-) + Uridine -> proton + IDP(3-) + UMP | cytosol | 2.7.1.48 | g.1372.peg.1588 or g.1372.peg.2543 | -
uridine kinase (UTP:Uridine) | Uridine + UTP -> proton + UDP + UMP | cytosol | - | g.1372.peg.1588 | -
uridine kinase (dCTP:Uridine) | dCTP + Uridine -> dCDP + proton + UMP | cytosol | - | g.1372.peg.1588 | -
uridine kinase (dUTP:Uridine) | dUTP + Uridine -> dUDP + proton + UMP | cytosol | - | g.1372.peg.1588 | -
uridine kinase (dATP:Uridine) | dATP + Uridine -> dADP + proton + UMP | cytosol | - | g.1372.peg.1588 | -
uridine kinase (dGTP:Uridine) | dGTP + Uridine -> dGDP + proton + UMP | cytosol | - | g.1372.peg.1588 | -
uridine kinase (dTTP:Uridine) | dTTP + Uridine -> dTDP + proton + UMP | cytosol | - | g.1372.peg.1588 | -
yUMP synthetase | alpha-D-Ribose 5-phosphate + uracil <-> Water + Pseudouridine 5-phosphate | cytosol | - | (g.1372.peg.1237 and g.1372.peg.398) or ((g.1372.peg.194 or g.1372.peg.364) and unknown genes and g.1372.peg.456 and g.1372.peg.506 and g.1372.peg.654) | -